# Biosynthesis of secondary metabolites - Lactuca sativa (garden lettuce) (part 2 of 6)
KEGG pathway lsv01110
Organism: Lactuca sativa (garden lettuce) (Eukaryotes > Plants > Eudicots > Daisy family)
Projected from a reference pathway through KEGG orthologs, so not all of it need apply to this organism.

Phylloquinone biosynthesis, chorismate (+ phytyl-PP) => phylloquinol (module M00932, complete in this genome)
2. Isochorismate <=> 2-Succinyl-5-enolpyruvyl-6-hydroxy-3-cyclohexene-1-carboxylate. Isochorismate + 2-Oxoglutarate <=> 2-Succinyl-5-enolpyruvyl-6-hydroxy-3-cyclohexene-1-carboxylate + CO2 (R08165, EC 2.2.1.9). Catalysed by isochorismate synthase / 2-succinyl-5-enolpyruvyl-6-hydroxy-3-cyclohexene-1-carboxylate synthase / 2-succinyl-6-hydroxy-2,4-cyclohexadiene-1-carboxylate synthase / o-succinylbenzoate synthase: PHYLLO.
3. 2-Succinyl-5-enolpyruvyl-6-hydroxy-3-cyclohexene-1-carboxylate <=> (1R,6R)-6-Hydroxy-2-succinylcyclohexa-2,4-diene-1-carboxylate. 2-Succinyl-5-enolpyruvyl-6-hydroxy-3-cyclohexene-1-carboxylate <=> (1R,6R)-6-Hydroxy-2-succinylcyclohexa-2,4-diene-1-carboxylate + Pyruvate (R08166, EC 4.2.99.20). Catalysed by isochorismate synthase / 2-succinyl-5-enolpyruvyl-6-hydroxy-3-cyclohexene-1-carboxylate synthase / 2-succinyl-6-hydroxy-2,4-cyclohexadiene-1-carboxylate synthase / o-succinylbenzoate synthase: PHYLLO.
4. (1R,6R)-6-Hydroxy-2-succinylcyclohexa-2,4-diene-1-carboxylate <=> 2-Succinylbenzoate. 2-Succinylbenzoate + H2O <=> (1R,6R)-6-Hydroxy-2-succinylcyclohexa-2,4-diene-1-carboxylate (R04031, EC 4.2.1.113). Catalysed by isochorismate synthase / 2-succinyl-5-enolpyruvyl-6-hydroxy-3-cyclohexene-1-carboxylate synthase / 2-succinyl-6-hydroxy-2,4-cyclohexadiene-1-carboxylate synthase / o-succinylbenzoate synthase: PHYLLO.
5. 2-Succinylbenzoate <=> 2-Succinylbenzoyl-CoA. ATP + 2-Succinylbenzoate + CoA <=> AMP + Diphosphate + 2-Succinylbenzoyl-CoA (R04030, EC 6.2.1.26). Catalysed by o-succinylbenzoate---CoA ligase: AAE14 (111880685).
6. 2-Succinylbenzoyl-CoA <=> 1,4-Dihydroxy-2-naphthoyl-CoA. 2-Succinylbenzoyl-CoA <=> 1,4-Dihydroxy-2-naphthoyl-CoA + H2O (R07263, EC 4.1.3.36). Catalysed by naphthoate synthase: ECHID (111889224).
7. 1,4-Dihydroxy-2-naphthoyl-CoA <=> 1,4-Dihydroxy-2-naphthoate. 1,4-Dihydroxy-2-naphthoyl-CoA + H2O <=> 1,4-Dihydroxy-2-naphthoate + CoA (R07262, EC 3.1.2.28). Catalysed by 1,4-dihydroxy-2-naphthoyl-CoA hydrolase: LOC111877797 (111877797), DHNAT1 (111877815), LOC111877816 (111877816).
8. 1,4-Dihydroxy-2-naphthoate => 2-Carboxy-1,4-naphthoquinone. Reaction R12254. No gene is listed for this step.
9. 2-Carboxy-1,4-naphthoquinone + Phytyl diphosphate <=> 2-Phytyl-1,4-naphthoquinone. Phytyl diphosphate + 2-Carboxy-1,4-naphthoquinone <=> 2-Phytyl-1,4-naphthoquinone + Diphosphate + CO2 (R12255, EC 2.5.1.130). Catalysed by 2-carboxy-1,4-naphthoquinone phytyltransferase: ABC4 (111913253).
10. 2-Phytyl-1,4-naphthoquinone <=> Demethylphylloquinol. 2-Phytyl-1,4-naphthoquinone + NADPH + H+ <=> Demethylphylloquinol + NADP+ (R11061, EC 1.6.5.12). Catalysed by demethylphylloquinone reductase: NDC1 (111879295).
11. Demethylphylloquinol <=> Phylloquinol. Demethylphylloquinol + S-Adenosyl-L-methionine <=> Phylloquinol + S-Adenosyl-L-homocysteine (R04994, EC 2.1.1.329). Catalysed by demethylphylloquinol methyltransferase: MENG (111902019).

Riboflavin biosynthesis, plants and bacteria, GTP => riboflavin/FMN/FAD (module M00125, complete in this genome)
1. GTP <=> 2,5-Diamino-6-(5-phospho-D-ribosylamino)pyrimidin-4(3H)-one. GTP + 4 H2O <=> Formate + 2,5-Diamino-6-(5-phospho-D-ribosylamino)pyrimidin-4(3H)-one + 2 Orthophosphate (R00425, EC 3.5.4.25). Catalysed by 3,4-dihydroxy 2-butanone 4-phosphate synthase / GTP cyclohydrolase II: LOC111899039 (111899039), LOC111899090 (111899090), LOC111899092 (111899092), LOC111913254 (111913254), RIBA3 (111921056).
2. 2,5-Diamino-6-(5-phospho-D-ribosylamino)pyrimidin-4(3H)-one <=> 5-Amino-6-(5'-phosphoribosylamino)uracil. 2,5-Diamino-6-(5-phospho-D-ribosylamino)pyrimidin-4(3H)-one + H2O <=> 5-Amino-6-(5'-phosphoribosylamino)uracil + Ammonia (R03459, EC 3.5.4.26). Catalysed by diaminohydroxyphosphoribosylaminopyrimidine deaminase / 5-amino-6-(5-phosphoribosylamino)uracil reductase: 111878507, 111885757, 111917210.
3. 5-Amino-6-(5'-phosphoribosylamino)uracil <=> 5-Amino-6-(5'-phospho-D-ribitylamino)uracil. 5-Amino-6-(5'-phospho-D-ribitylamino)uracil + NADP+ <=> 5-Amino-6-(5'-phosphoribosylamino)uracil + NADPH + H+ (R03458, EC 1.1.1.193). Catalysed by diaminohydroxyphosphoribosylaminopyrimidine deaminase / 5-amino-6-(5-phosphoribosylamino)uracil reductase: 111878507, 111885757, 111917210.
4. 5-Amino-6-(5'-phospho-D-ribitylamino)uracil <=> 5-Amino-6-(1-D-ribitylamino)uracil. 5-Amino-6-(5'-phospho-D-ribitylamino)uracil + H2O <=> 5-Amino-6-(1-D-ribitylamino)uracil + Orthophosphate (R07280, EC 3.1.3.104). Catalysed by FMN hydrolase / 5-amino-6-(5-phospho-D-ribitylamino)uracil phosphatase: FHY1 (111877231); 5-amino-6-(5-phospho-D-ribitylamino)uracil phosphatase: 111900381, 111920836.
5. New starting compound: D-Ribulose 5-phosphate <=> L-3,4-Dihydroxybutan-2-one 4-phosphate. D-Ribulose 5-phosphate <=> L-3,4-Dihydroxybutan-2-one 4-phosphate + Formate (R07281, EC 4.1.99.12). Catalysed by 3,4-dihydroxy 2-butanone 4-phosphate synthase / GTP cyclohydrolase II: LOC111899039, LOC111899090, LOC111899092, LOC111913254, RIBA3.
6. 5-Amino-6-(1-D-ribitylamino)uracil + L-3,4-Dihydroxybutan-2-one 4-phosphate <=> 6,7-Dimethyl-8-(D-ribityl)lumazine. 5-Amino-6-(1-D-ribitylamino)uracil + L-3,4-Dihydroxybutan-2-one 4-phosphate <=> 6,7-Dimethyl-8-(D-ribityl)lumazine + 2 H2O + Orthophosphate (R04457, EC 2.5.1.78). Catalysed by 6,7-dimethyl-8-ribityllumazine synthase: COS1 (111884812), 111884816.
7. 6,7-Dimethyl-8-(D-ribityl)lumazine <=> Riboflavin. 2 6,7-Dimethyl-8-(D-ribityl)lumazine <=> Riboflavin + 5-Amino-6-(1-D-ribitylamino)uracil (R00066, EC 2.5.1.9). Catalysed by riboflavin synthase: LOC111899651 (111899651), LOC111914459 (111914459).
8. Riboflavin <=> FMN. ATP + Riboflavin <=> ADP + FMN (R00549, EC 2.7.1.26). Catalysed by riboflavin kinase / FMN hydrolase: FMN/FHY (111906765), LOC111911308 (111911308).
9. FMN <=> FAD. ATP + FMN <=> Diphosphate + FAD (R00161, EC 2.7.7.2). Catalysed by FAD synthetase: 111888138.

C5 isoprenoid biosynthesis, non-mevalonate pathway (module M00096, complete in this genome)
1. D-Glyceraldehyde 3-phosphate + Pyruvate <=> 1-Deoxy-D-xylulose 5-phosphate. Pyruvate + D-Glyceraldehyde 3-phosphate <=> 1-Deoxy-D-xylulose 5-phosphate + CO2 (R05636, EC 2.2.1.7). Catalysed by 1-deoxy-D-xylulose-5-phosphate synthase: 111879586, 111907107, DXPS3 (111908022), 111915584.
2. 1-Deoxy-D-xylulose 5-phosphate <=> 2-C-Methyl-D-erythritol 4-phosphate. 2-C-Methyl-D-erythritol 4-phosphate + NADP+ <=> 1-Deoxy-D-xylulose 5-phosphate + NADPH + H+ (R05688, EC 1.1.1.267). Catalysed by 1-deoxy-D-xylulose-5-phosphate reductoisomerase: LOC111891680 (111891680), LOC111900697 (111900697).
3. 2-C-Methyl-D-erythritol 4-phosphate <=> 4-(Cytidine 5'-diphospho)-2-C-methyl-D-erythritol. 2-C-Methyl-D-erythritol 4-phosphate + CTP <=> 4-(Cytidine 5'-diphospho)-2-C-methyl-D-erythritol + Diphosphate (R05633, EC 2.7.7.60). Catalysed by 2-C-methyl-D-erythritol 4-phosphate cytidylyltransferase: 111876906.
4. 4-(Cytidine 5'-diphospho)-2-C-methyl-D-erythritol <=> 2-Phospho-4-(cytidine 5'-diphospho)-2-C-methyl-D-erythritol. 4-(Cytidine 5'-diphospho)-2-C-methyl-D-erythritol + ATP <=> 2-Phospho-4-(cytidine 5'-diphospho)-2-C-methyl-D-erythritol + ADP (R05634, EC 2.7.1.148). Catalysed by 4-diphosphocytidyl-2-C-methyl-D-erythritol kinase: CDPMEK (111915257).
5. 2-Phospho-4-(cytidine 5'-diphospho)-2-C-methyl-D-erythritol <=> 2-C-Methyl-D-erythritol 2,4-cyclodiphosphate. 2-Phospho-4-(cytidine 5'-diphospho)-2-C-methyl-D-erythritol <=> 2-C-Methyl-D-erythritol 2,4-cyclodiphosphate + CMP (R05637, EC 4.6.1.12). Catalysed by 2-C-methyl-D-erythritol 2,4-cyclodiphosphate synthase: ISPF (111901111).
6. 2-C-Methyl-D-erythritol 2,4-cyclodiphosphate <=> 1-Hydroxy-2-methyl-2-butenyl 4-diphosphate. 2-C-Methyl-D-erythritol 2,4-cyclodiphosphate + 2 Reduced ferredoxin <=> 1-Hydroxy-2-methyl-2-butenyl 4-diphosphate + H2O + 2 Oxidized ferredoxin (R08689, EC 1.17.7.1). Catalysed by (E)-4-hydroxy-3-methylbut-2-enyl-diphosphate synthase: HDS (111899875). Alternatively: 1-Hydroxy-2-methyl-2-butenyl 4-diphosphate + H2O + Oxidized flavodoxin <=> 2-C-Methyl-D-erythritol 2,4-cyclodiphosphate + Reduced flavodoxin (R10859, EC 1.17.7.3). Catalysed by (E)-4-hydroxy-3-methylbut-2-enyl-diphosphate synthase: HDS.
7. 1-Hydroxy-2-methyl-2-butenyl 4-diphosphate <=> Isopentenyl diphosphate. 1-Hydroxy-2-methyl-2-butenyl 4-diphosphate + 2 Reduced ferredoxin + 2 H+ <=> Isopentenyl diphosphate + 2 Oxidized ferredoxin + H2O (R05884, EC 1.17.7.4). Catalysed by 4-hydroxy-3-methylbut-2-en-1-yl diphosphate reductase: 111895638, 111895741, 111918224.
8. Isopentenyl diphosphate <=> Dimethylallyl diphosphate (R01123, EC 5.3.3.2). Catalysed by isopentenyl-diphosphate Delta-isomerase: 111892800, 111920960.

Lysine biosynthesis, DAP aminotransferase pathway, aspartate => lysine (module M00527, complete in this genome)
1. L-Aspartate <=> 4-Phospho-L-aspartate. ATP + L-Aspartate <=> ADP + 4-Phospho-L-aspartate (R00480, EC 2.7.2.4). Catalysed by aspartate kinase: LOC111888682 (111888682), LOC111917006 (111917006); bifunctional aspartokinase / homoserine dehydrogenase 1: LOC111877761 (111877761).
2. 4-Phospho-L-aspartate <=> L-Aspartate 4-semialdehyde. L-Aspartate 4-semialdehyde + Orthophosphate + NADP+ <=> 4-Phospho-L-aspartate + NADPH + H+ (R02291, EC 1.2.1.11). Catalysed by aspartate-semialdehyde dehydrogenase: 111904375.
3. L-Aspartate 4-semialdehyde <=> (2S,4S)-4-Hydroxy-2,3,4,5-tetrahydrodipicolinate. L-Aspartate 4-semialdehyde + Pyruvate <=> (2S,4S)-4-Hydroxy-2,3,4,5-tetrahydrodipicolinate + H2O (R10147, EC 4.3.3.7). Catalysed by 4-hydroxy-tetrahydrodipicolinate synthase: 111887360, 111906725.
4. (2S,4S)-4-Hydroxy-2,3,4,5-tetrahydrodipicolinate <=> 2,3,4,5-Tetrahydrodipicolinate. 2,3,4,5-Tetrahydrodipicolinate + NAD+ + H2O <=> (2S,4S)-4-Hydroxy-2,3,4,5-tetrahydrodipicolinate + NADH + H+ (R04198, EC 1.17.1.8). Catalysed by 4-hydroxy-tetrahydrodipicolinate reductase: LOC111878921 (111878921), LOC111884157 (111884157). Alternatively: 2,3,4,5-Tetrahydrodipicolinate + NADP+ + H2O <=> (2S,4S)-4-Hydroxy-2,3,4,5-tetrahydrodipicolinate + NADPH + H+ (R04199, EC 1.17.1.8). Catalysed by 4-hydroxy-tetrahydrodipicolinate reductase: LOC111878921, LOC111884157.
5. 2,3,4,5-Tetrahydrodipicolinate <=> LL-2,6-Diaminoheptanedioate. LL-2,6-Diaminoheptanedioate + 2-Oxoglutarate <=> 2,3,4,5-Tetrahydrodipicolinate + L-Glutamate + H2O (R07613, EC 2.6.1.83). Catalysed by LL-diaminopimelate aminotransferase: AGD2 (111892978), ALD1 (111908224).
6. LL-2,6-Diaminoheptanedioate <=> meso-2,6-Diaminoheptanedioate (R02735, EC 5.1.1.7). Catalysed by diaminopimelate epimerase: LOC111911718 (111911718).
7. meso-2,6-Diaminoheptanedioate <=> L-Lysine. meso-2,6-Diaminoheptanedioate <=> L-Lysine + CO2 (R00451, EC 4.1.1.20). Catalysed by diaminopimelate decarboxylase: 111919059.

Ascorbate biosynthesis, plants, fructose-6P => ascorbate (module M00114, complete in this genome)
1. D-Fructose 6-phosphate <=> D-Mannose 6-phosphate. D-Mannose 6-phosphate <=> D-Fructose 6-phosphate (R00772, EC 5.3.1.8). Catalysed by mannose-6-phosphate isomerase: 111917912, DIN9 (111919613).
2. D-Mannose 6-phosphate <=> D-Mannose 1-phosphate (R01818, EC 5.4.2.8). Catalysed by phosphomannomutase: PMM (111912888).
3. D-Mannose 1-phosphate <=> GDP-mannose. GTP + D-Mannose 1-phosphate <=> Diphosphate + GDP-mannose (R00885, EC 2.7.7.13). Catalysed by mannose-1-phosphate guanylyltransferase: 111877931, 111891730, 111912289, 111912425.
4. GDP-mannose <=> GDP-L-galactose (R00889, EC 5.1.3.18). Catalysed by GDP-D-mannose 3', 5'-epimerase: GME (111916487).
5. GDP-L-galactose <=> beta-L-Galactose 1-phosphate. GDP-L-galactose + D-Mannose 1-phosphate <=> beta-L-Galactose 1-phosphate + GDP-mannose (R07678, EC 2.7.7.69). Catalysed by GDP-L-galactose phosphorylase: VTC5 (111899617), 111907963.
6. beta-L-Galactose 1-phosphate <=> L-Galactose. beta-L-Galactose 1-phosphate + H2O <=> L-Galactose + Orthophosphate (R07674, EC 3.1.3.93). Catalysed by inositol-phosphate phosphatase / L-galactose 1-phosphate phosphatase: VTC4 (111875888); inositol-phosphate phosphatase / L-galactose 1-phosphate phosphatase / histidinol-phosphatase: IMPL2.
7. L-Galactose <=> L-Galactono-1,4-lactone. L-Galactose + NAD+ <=> L-Galactono-1,4-lactone + NADH + H+ (R07675, EC 1.1.1.316). Catalysed by L-galactose dehydrogenase: LOC111881024 (111881024).
8. L-Galactono-1,4-lactone <=> Ascorbate. L-Galactono-1,4-lactone + 2 Ferricytochrome c <=> Ascorbate + 2 Ferrocytochrome c + 2 H+ (R00640, EC 1.3.2.3). Catalysed by L-galactono-1,4-lactone dehydrogenase: GLDH (111904091).

Gibberellin A12 biosynthesis, plants, GAPP => GA12 (module M00927, complete in this genome)
1. Geranylgeranyl diphosphate <=> ent-Copalyl diphosphate (R02068, EC 5.5.1.13). Catalysed by ent-copalyl diphosphate synthase: GA1 (111886441).
2. ent-Copalyl diphosphate <=> ent-Kaurene. ent-Copalyl diphosphate <=> ent-Kaurene + Diphosphate (R05092, EC 4.2.3.19). Catalysed by ent-kaurene synthase: LOC111876762 (111876762), LOC111876799 (111876799).
3. ent-Kaurene <=> Kaur-16-en-18-ol. ent-Kaurene + [Reduced NADPH---hemoprotein reductase] + Oxygen <=> Kaur-16-en-18-ol + [Oxidized NADPH---hemoprotein reductase] + H2O (R06291, EC 1.14.14.86). Catalysed by ent-kaurene oxidase: LOC111901864 (111901864), LOC111912922 (111912922), LOC111912924 (111912924).
4. Kaur-16-en-18-ol <=> Kaur-16-en-18-al. Kaur-16-en-18-ol + [Reduced NADPH---hemoprotein reductase] + Oxygen <=> Kaur-16-en-18-al + [Oxidized NADPH---hemoprotein reductase] + 2 H2O (R06292, EC 1.14.14.86). Catalysed by ent-kaurene oxidase: LOC111901864, LOC111912922, LOC111912924.
5. Kaur-16-en-18-al <=> Kaur-16-en-18-oic acid. Kaur-16-en-18-al + [Reduced NADPH---hemoprotein reductase] + Oxygen <=> Kaur-16-en-18-oic acid + [Oxidized NADPH---hemoprotein reductase] + H2O (R06293, EC 1.14.14.86). Catalysed by ent-kaurene oxidase: LOC111901864, LOC111912922, LOC111912924.
6. Kaur-16-en-18-oic acid <=> ent-7alpha-Hydroxykaur-16-en-19-oic acid. Kaur-16-en-18-oic acid + [Reduced NADPH---hemoprotein reductase] + Oxygen <=> ent-7alpha-Hydroxykaur-16-en-19-oic acid + [Oxidized NADPH---hemoprotein reductase] + H2O (R06294, EC 1.14.14.107). Catalysed by ent-kaurenoic acid monooxygenase: LOC111879980 (111879980).
7. ent-7alpha-Hydroxykaur-16-en-19-oic acid <=> Gibberellin A12 aldehyde. ent-7alpha-Hydroxykaur-16-en-19-oic acid + [Reduced NADPH---hemoprotein reductase] + Oxygen <=> Gibberellin A12 aldehyde + [Oxidized NADPH---hemoprotein reductase] + 2 H2O (R06295, EC 1.14.14.107). Catalysed by ent-kaurenoic acid monooxygenase: LOC111879980.
8. Gibberellin A12 aldehyde <=> Gibberellin A12. Gibberellin A12 aldehyde + [Reduced NADPH---hemoprotein reductase] + Oxygen <=> Gibberellin A12 + [Oxidized NADPH---hemoprotein reductase] + H2O (R06297, EC 1.14.14.107). Catalysed by ent-kaurenoic acid monooxygenase: LOC111879980.

Gibberellin A4/A1 biosynthesis, plants, GA12/GA53 => GA4/GA1 (module M00928, complete in this genome)
1. Gibberellin A12 <=> Gibberellin A15 open lactone. Gibberellin A12 + 2-Oxoglutarate + Oxygen <=> Gibberellin A15 open lactone + Succinate + CO2 (R06322, EC 1.14.11.12). Catalysed by gibberellin-44 dioxygenase: LOC111878540 (111878540), GA20OX2 (111901681), LOC111904022 (111904022), LOC111908157 (111908157).
2. Gibberellin A15 open lactone <=> Gibberellin A24. Gibberellin A15 open lactone + 2-Oxoglutarate + Oxygen <=> Gibberellin A24 + Succinate + CO2 + H2O (R06323, EC 1.14.11.12). Catalysed by gibberellin-44 dioxygenase: LOC111878540, GA20OX2, LOC111904022, LOC111908157.
3. Gibberellin A24 <=> Gibberellin A9. Gibberellin A24 <=> Gibberellin A9 + CO2 (R06326, EC 1.14.11.12). Catalysed by gibberellin-44 dioxygenase: LOC111878540, GA20OX2, LOC111904022, LOC111908157.
4. Gibberellin A9 <=> Gibberellin A4. Gibberellin A9 + 2-Oxoglutarate + Oxygen <=> Gibberellin A4 + Succinate + CO2 (R06336, EC 1.14.11.15). Catalysed by gibberellin 3beta-dioxygenase: LOC111909350 (111909350), LOC111910239 (111910239), LOC111911583 (111911583).
5. New starting compound: Gibberellin A53 <=> Gibberellin A44 diacid. Gibberellin A53 + 2-Oxoglutarate + Oxygen <=> Gibberellin A44 diacid + Succinate + CO2 (R05097, EC 1.14.11.12). Catalysed by gibberellin-44 dioxygenase: LOC111878540, GA20OX2, LOC111904022, LOC111908157.
6. Gibberellin A44 diacid <=> Gibberellin A19. Gibberellin A44 diacid + 2-Oxoglutarate + Oxygen <=> Gibberellin A19 + Succinate + CO2 + H2O (R03806, EC 1.14.11.12). Catalysed by gibberellin-44 dioxygenase: LOC111878540, GA20OX2, LOC111904022, LOC111908157.
7. Gibberellin A19 <=> Gibberellin A20. Gibberellin A19 + 2 2-Oxoglutarate + 2 Oxygen <=> Gibberellin A20 + 3 CO2 + 2 Succinate + H2O (R03807, EC 1.14.11.12). Catalysed by gibberellin-44 dioxygenase: LOC111878540, GA20OX2, LOC111904022, LOC111908157.
8. Gibberellin A20 <=> Gibberellin A1. Gibberellin A20 + 2-Oxoglutarate + Oxygen <=> Gibberellin A1 + Succinate + CO2 (R03009, EC 1.14.11.15). Catalysed by gibberellin 3beta-dioxygenase: LOC111909350, LOC111910239, LOC111911583.

Shikimate pathway, phosphoenolpyruvate + erythrose-4P => chorismate (module M00022, complete in this genome)
1. Phosphoenolpyruvate + D-Erythrose 4-phosphate <=> 2-Dehydro-3-deoxy-D-arabino-heptonate 7-phosphate. Phosphoenolpyruvate + D-Erythrose 4-phosphate + H2O <=> 2-Dehydro-3-deoxy-D-arabino-heptonate 7-phosphate + Orthophosphate (R01826, EC 2.5.1.54). Catalysed by 3-deoxy-7-phosphoheptulonate synthase: LOC111885861 (111885861), LOC111899548 (111899548), LOC111908939 (111908939), LOC111909318 (111909318), LOC111912126 (111912126).
2. 2-Dehydro-3-deoxy-D-arabino-heptonate 7-phosphate <=> 3-Dehydroquinate. 2-Dehydro-3-deoxy-D-arabino-heptonate 7-phosphate <=> 3-Dehydroquinate + Orthophosphate (R03083, EC 4.2.3.4). Catalysed by 3-dehydroquinate synthase: LOC111877049 (111877049).
3. 3-Dehydroquinate <=> 3-Dehydroshikimate. 3-Dehydroquinate <=> 3-Dehydroshikimate + H2O (R03084, EC 4.2.1.10). Catalysed by 3-dehydroquinate dehydratase / shikimate dehydrogenase: 111897863, 111900911, MEE32 (111906236).
4. 3-Dehydroshikimate <=> Shikimate. Shikimate + NADP+ <=> 3-Dehydroshikimate + NADPH + H+ (R02413, EC 1.1.1.25). Catalysed by 3-dehydroquinate dehydratase / shikimate dehydrogenase: 111897863, 111900911, MEE32.
5. Shikimate <=> Shikimate 3-phosphate. ATP + Shikimate <=> ADP + Shikimate 3-phosphate (R02412, EC 2.7.1.71). Catalysed by shikimate kinase: 111911217, 111912590.
6. Shikimate 3-phosphate <=> 5-O-(1-Carboxyvinyl)-3-phosphoshikimate. Phosphoenolpyruvate + Shikimate 3-phosphate <=> Orthophosphate + 5-O-(1-Carboxyvinyl)-3-phosphoshikimate (R03460, EC 2.5.1.19). Catalysed by 3-phosphoshikimate 1-carboxyvinyltransferase: 111876929, 111916112.
7. 5-O-(1-Carboxyvinyl)-3-phosphoshikimate <=> Chorismate. 5-O-(1-Carboxyvinyl)-3-phosphoshikimate <=> Chorismate + Orthophosphate (R01714, EC 4.2.3.5). Catalysed by chorismate synthase: EMB1144 (111906248).

Castasterone biosynthesis, plants, campesterol => castasterone (module M00371, complete in this genome)
1. Campesterol <=> 22alpha-Hydroxy-campesterol. Campesterol + Oxygen + [Reduced NADPH---hemoprotein reductase] <=> 22alpha-Hydroxy-campesterol + [Oxidized NADPH---hemoprotein reductase] + H2O (R07445, EC 1.14.14.178). Catalysed by steroid 22S-hydroxylase: DWF4 (111883587); steroid 22S-hydroxylase: 111918657.
2. 22alpha-Hydroxy-campesterol <=> (22S)-22-Hydroxycampest-4-en-3-one. 22alpha-Hydroxy-campesterol + [Reduced NADPH---hemoprotein reductase] + Oxygen <=> (22S)-22-Hydroxycampest-4-en-3-one + [Oxidized NADPH---hemoprotein reductase] + 2 H2O (R07446, EC 1.14.19.79). Catalysed by 3beta,22alpha-dihydroxysteroid 3-dehydrogenase: 111896789, CPD (111919719).
3. (22S)-22-Hydroxycampest-4-en-3-one <=> 22alpha-Hydroxy-5alpha-campestan-3-one. (22S)-22-Hydroxycampest-4-en-3-one + NADPH + H+ <=> 22alpha-Hydroxy-5alpha-campestan-3-one + NADP+ (R07447, EC 1.3.1.22). Catalysed by steroid 5-alpha-reductase: DET2 (111890641).
4. 22alpha-Hydroxy-5alpha-campestan-3-one <=> 3-Dehydro-6-deoxoteasterone. 22alpha-Hydroxy-5alpha-campestan-3-one + [Reduced NADPH---hemoprotein reductase] + Oxygen <=> 3-Dehydro-6-deoxoteasterone + [Oxidized NADPH---hemoprotein reductase] + H2O (R07791, EC 1.14.14.147). Catalysed by 3-epi-6-deoxocathasterone 23-monooxygenase: 111897310, 122194394, 128125930, 128132646, 128132647, 128132648, 128132649, 128132650; 3-epi-6-deoxocathasterone 23-monooxygenase: CYP90D1 (111910313).
5. 3-Dehydro-6-deoxoteasterone => 6-Deoxotyphasterol. Reaction R07473. No gene is listed for this step.
6. 6-Deoxotyphasterol <=> 6-Deoxocastasterone. 6-Deoxotyphasterol + NADPH + H+ + Oxygen <=> 6-Deoxocastasterone + NADP+ + H2O (R07474, EC 1.14.-.-). Catalysed by typhasterol/6-deoxotyphasterol 2alpha-hydroxylase: 111910343, 111921375.
7. 6-Deoxocastasterone <=> 6alpha-Hydroxycastasterone. 6-Deoxocastasterone + Oxygen + [Reduced NADPH---hemoprotein reductase] <=> 6alpha-Hydroxycastasterone + H2O + [Oxidized NADPH---hemoprotein reductase] (R07450, EC 1.14.14.179). Catalysed by brassinosteroid 6-oxygenase: LOC111876869 (111876869).
8. 6alpha-Hydroxycastasterone <=> Castasterone. 6alpha-Hydroxycastasterone + Oxygen + [Reduced NADPH---hemoprotein reductase] <=> Castasterone + 2 H2O + [Oxidized NADPH---hemoprotein reductase] (R07451, EC 1.14.14.179). Catalysed by brassinosteroid 6-oxygenase: LOC111876869.

C5 isoprenoid biosynthesis, mevalonate pathway (module M00095, complete in this genome)
1. Acetyl-CoA <=> Acetoacetyl-CoA. 2 Acetyl-CoA <=> CoA + Acetoacetyl-CoA (R00238, EC 2.3.1.16, 2.3.1.9). Catalysed by acetyl-CoA C-acetyltransferase: 111900486, AACT1 (111912655), 111918670; acetyl-CoA acyltransferase 1: PKT3, 111901559.
2. Acetoacetyl-CoA + Acetyl-CoA <=> (S)-3-Hydroxy-3-methylglutaryl-CoA. (S)-3-Hydroxy-3-methylglutaryl-CoA + CoA <=> Acetyl-CoA + H2O + Acetoacetyl-CoA (R01978, EC 2.3.3.10). Catalysed by hydroxymethylglutaryl-CoA synthase: HMGS (111900425), 111920780.
3. (S)-3-Hydroxy-3-methylglutaryl-CoA <=> (R)-Mevalonate. (R)-Mevalonate + CoA + 2 NADP+ <=> (S)-3-Hydroxy-3-methylglutaryl-CoA + 2 NADPH + 2 H+ (R02082, EC 1.1.1.34). Catalysed by hydroxymethylglutaryl-CoA reductase (NADPH): LOC111876391 (111876391), LOC111878449 (111878449), LOC111887736 (111887736), LOC111896566 (111896566), LOC111903696 (111903696), LOC111903697 (111903697), LOC111903698 (111903698), LOC111916003 (111916003).
4. (R)-Mevalonate <=> (R)-5-Phosphomevalonate. ATP + (R)-Mevalonate <=> ADP + (R)-5-Phosphomevalonate (R02245, EC 2.7.1.36). Catalysed by mevalonate kinase: LOC111901045 (111901045), LOC111909668 (111909668).
5. (R)-5-Phosphomevalonate <=> (R)-5-Diphosphomevalonate. ATP + (R)-5-Phosphomevalonate <=> ADP + (R)-5-Diphosphomevalonate (R03245, EC 2.7.4.2). Catalysed by phosphomevalonate kinase: 111887526, 111909094.
6. (R)-5-Diphosphomevalonate <=> Isopentenyl diphosphate. ATP + (R)-5-Diphosphomevalonate <=> ADP + Orthophosphate + Isopentenyl diphosphate + CO2 (R01121, EC 4.1.1.33). Catalysed by diphosphomevalonate decarboxylase: 111913067, 111916262.
7. Isopentenyl diphosphate <=> Dimethylallyl diphosphate. Reaction R01123 (111892800, 111920960), as in step 8 of module M00096.

Tryptophan biosynthesis, chorismate => tryptophan (module M00023, complete in this genome)
1. Chorismate <=> Anthranilate. Chorismate + Ammonia <=> Anthranilate + Pyruvate + H2O (R00985, EC 4.1.3.27). Catalysed by anthranilate synthase component I: 111880077, ASA1 (111919728); anthranilate synthase component II: LOC111904402 (111904402). Alternatively: Chorismate + L-Glutamine <=> Anthranilate + Pyruvate + L-Glutamate (R00986, EC 4.1.3.27). Catalysed by anthranilate synthase component I: 111880077, ASA1; anthranilate synthase component II: LOC111904402.
2. Anthranilate <=> N-(5-Phospho-D-ribosyl)anthranilate. N-(5-Phospho-D-ribosyl)anthranilate + Diphosphate <=> Anthranilate + 5-Phospho-alpha-D-ribose 1-diphosphate (R01073, EC 2.4.2.18). Catalysed by anthranilate phosphoribosyltransferase: 111883056, 111913554.
3. N-(5-Phospho-D-ribosyl)anthranilate <=> 1-(2-Carboxyphenylamino)-1-deoxy-D-ribulose 5-phosphate (R03509, EC 5.3.1.24). Catalysed by phosphoribosylanthranilate isomerase: 111919703.
4. 1-(2-Carboxyphenylamino)-1-deoxy-D-ribulose 5-phosphate <=> Indoleglycerol phosphate. 1-(2-Carboxyphenylamino)-1-deoxy-D-ribulose 5-phosphate <=> Indoleglycerol phosphate + CO2 + H2O (R03508, EC 4.1.1.48). Catalysed by indole-3-glycerol phosphate synthase: 111900490, 111918663.
5. Indoleglycerol phosphate <=> L-Tryptophan. L-Serine + Indoleglycerol phosphate <=> L-Tryptophan + D-Glyceraldehyde 3-phosphate + H2O (R02722, EC 4.2.1.20). Catalysed by tryptophan synthase alpha chain: 111915103; tryptophan synthase beta chain: 111877294, 111890964; tryptophan synthase beta chain: TSBTYPE2 (111876670).

Glyoxylate cycle (module M00012, complete in this genome)
1. Acetyl-CoA + Oxaloacetate <=> Citrate. Citrate + CoA <=> Acetyl-CoA + H2O + Oxaloacetate (R00351, EC 2.3.3.1). Catalysed by citrate synthase: ATCS (111878139), 111886807, 111902469.
2. Citrate <=> cis-Aconitate. Citrate <=> cis-Aconitate + H2O (R01325, EC 4.2.1.3). Catalysed by aconitate hydratase: LOC111902573 (111902573), LOC111912755 (111912755), LOC111919088 (111919088).
3. cis-Aconitate <=> Isocitrate. Isocitrate <=> cis-Aconitate + H2O (R01900, EC 4.2.1.3). Catalysed by aconitate hydratase: LOC111902573, LOC111912755, LOC111919088.
4. Isocitrate <=> Glyoxylate. Isocitrate <=> Succinate + Glyoxylate (R00479, EC 4.1.3.1). Catalysed by isocitrate/methylisocitrate lyase: ICL (111903705).
5. Acetyl-CoA + Glyoxylate <=> (S)-Malate. (S)-Malate + CoA <=> Acetyl-CoA + H2O + Glyoxylate (R00472, EC 2.3.3.9). Catalysed by malate synthase: MLS (111880531).
6. (S)-Malate <=> Oxaloacetate. (S)-Malate + NAD+ <=> Oxaloacetate + NADH + H+ (R00342, EC 1.1.1.37). Catalysed by malate dehydrogenase: 111883301, 111896027; malate dehydrogenase: LOC111877758 (111877758), LOC111881009 (111881009), LOC111885116 (111885116), MMDH1 (111919992), LOC111921241 (111921241).

Threonine biosynthesis, aspartate => homoserine => threonine (module M00018, complete in this genome)
1. L-Aspartate <=> 4-Phospho-L-aspartate. Reaction R00480 (LOC111888682, LOC111917006, LOC111877761), as in step 1 of module M00527.
2. 4-Phospho-L-aspartate <=> L-Aspartate 4-semialdehyde. Reaction R02291 (111904375), as in step 2 of module M00527.
3. L-Aspartate 4-semialdehyde <=> L-Homoserine. L-Homoserine + NAD+ <=> L-Aspartate 4-semialdehyde + NADH + H+ (R01773, EC 1.1.1.3). Catalysed by bifunctional aspartokinase / homoserine dehydrogenase 1: LOC111877761. Alternatively: L-Homoserine + NADP+ <=> L-Aspartate 4-semialdehyde + NADPH + H+ (R01775, EC 1.1.1.3). Catalysed by bifunctional aspartokinase / homoserine dehydrogenase 1: LOC111877761.
4. L-Homoserine <=> O-Phospho-L-homoserine. ATP + L-Homoserine <=> ADP + O-Phospho-L-homoserine (R01771, EC 2.7.1.39). Catalysed by homoserine kinase: LOC111899676 (111899676), LOC111910590 (111910590).
5. O-Phospho-L-homoserine <=> L-Threonine. O-Phospho-L-homoserine + H2O <=> L-Threonine + Orthophosphate (R01466, EC 4.2.3.1). Catalysed by threonine synthase: 111883282, 111892629.

Flavanone biosynthesis, phenylalanine => naringenin (module M00137, complete in this genome)
1. L-Phenylalanine <=> trans-Cinnamate. Reaction R00697 (LOC111893052, LOC111894107, LOC111915057, LOC111916376, LOC111916377), as in step 1 of module M00039.
2. trans-Cinnamate <=> 4-Coumarate. Reaction R02253 (LOC111876528, C4H), as in step 2 of module M00039.
3. 4-Coumarate <=> p-Coumaroyl-CoA. Reaction R01616 (ACOS5, 111877345, 111887519, 111892323, 111892869, 111893021, 111897689, 111897772, 111897824, 111914848, 111918324), as in step 4 of module M00039.
4. p-Coumaroyl-CoA <=> Naringenin chalcone. p-Coumaroyl-CoA + 3 Malonyl-CoA <=> Naringenin chalcone + 4 CoA + 3 CO2 (R01613, EC 2.3.1.74). Catalysed by chalcone synthase: LOC111882072 (111882072), LOC111882075 (111882075), LOC111882076 (111882076), LOC111882082 (111882082), LOC111882088 (111882088), LOC111882089 (111882089), LOC111882091 (111882091), LOC111883451 (111883451), LOC111901848 (111901848).
5. Naringenin chalcone <=> Naringenin. Naringenin <=> Naringenin chalcone (R02446, EC 5.5.1.6). Catalysed by chalcone isomerase: TT5 (111895243), LOC111905480 (111905480), CHIL (111919658).

Abscisic acid biosynthesis, plants, 9'-cis-neoxanthin/9-cis-violaxanthin => abscisic acid (module M00372, complete in this genome)
1. 9'-cis-Neoxanthin <=> Xanthoxin. 9'-cis-Neoxanthin + Oxygen <=> Xanthoxin + C25-Allenic-apo-aldehyde (R06952, EC 1.13.11.51). Catalysed by 9-cis-epoxycarotenoid dioxygenase: NCED6 (111879595), LOC111880483 (111880483), LOC111880794 (111880794), LOC111881134 (111881134), LOC111889750 (111889750), NCED4 (111900015), LOC111906500 (111906500), LOC111912461 (111912461), LOC111914373 (111914373).
2. New starting compound: 9-cis-Violaxanthin <=> Xanthoxin. 9-cis-Violaxanthin + Oxygen <=> Xanthoxin + C25-Epoxy-apo-aldehyde (R06953, EC 1.13.11.51). Catalysed by 9-cis-epoxycarotenoid dioxygenase: NCED6, LOC111880483, LOC111880794, LOC111881134, LOC111889750, NCED4, LOC111906500, LOC111912461, LOC111914373.
3. Xanthoxin <=> Abscisic aldehyde. Xanthoxin + NAD+ <=> Abscisic aldehyde + NADH + H+ (R06954, EC 1.1.1.288). Catalysed by xanthoxin dehydrogenase: 111876124, 111916298.
4. Abscisic aldehyde <=> Abscisate. Abscisic aldehyde + H2O + Oxygen <=> Abscisate + Hydrogen peroxide (R06957, EC 1.2.3.14). Catalysed by abscisic-aldehyde oxidase: 111894058.

Leucine biosynthesis, 2-oxoisovalerate => 2-oxoisocaproate (module M00432, complete in this genome)
1. 3-Methyl-2-oxobutanoic acid + Acetyl-CoA <=> alpha-Isopropylmalate. alpha-Isopropylmalate + CoA <=> Acetyl-CoA + 3-Methyl-2-oxobutanoic acid + H2O (R01213, EC 2.3.3.13). Catalysed by 2-isopropylmalate synthase: 111896915, 111896991.
2. alpha-Isopropylmalate <=> (2R,3S)-3-Isopropylmalate. alpha-Isopropylmalate <=> 2-Isopropylmaleate + H2O (R03968, EC 4.2.1.33). Catalysed by 3-isopropylmalate/(R)-2-methylmalate dehydratase large subunit: 111881727, 111885917; 3-isopropylmalate/(R)-2-methylmalate dehydratase small subunit: 111891613. Then: (2R,3S)-3-Isopropylmalate <=> 2-Isopropylmaleate + H2O (R04001, EC 4.2.1.33). Catalysed by 3-isopropylmalate/(R)-2-methylmalate dehydratase large subunit: 111881727, 111885917; 3-isopropylmalate/(R)-2-methylmalate dehydratase small subunit: 111891613.
3. (2R,3S)-3-Isopropylmalate => 4-Methyl-2-oxopentanoate. (2R,3S)-3-Isopropylmalate + NAD+ <=> (2S)-2-Isopropyl-3-oxosuccinate + NADH + H+ (R04426, EC 1.1.1.85). Catalysed by 3-isopropylmalate dehydrogenase: 111878209. Then: 4-Methyl-2-oxopentanoate + CO2 <=> (2S)-2-Isopropyl-3-oxosuccinate (R01652). Non-enzymatic.

Lutein biosynthesis, plants, lycopene => lutein (module M01040, complete in this genome)
1. Lycopene <=> delta-Carotene (R06963, EC 5.5.1.18). Catalysed by lycopene epsilon-cyclase: LUT2 (111905476).
2. delta-Carotene <=> alpha-Carotene (R06962, EC 5.5.1.19). Catalysed by lycopene beta-cyclase: LYC (111904093).
3. alpha-Carotene <=> Zeinoxanthin. alpha-Carotene + 2 Reduced ferredoxin + H+ + Oxygen <=> Zeinoxanthin + 2 Oxidized ferredoxin + H2O (R07530, EC 1.14.15.24, 1.14.-.-). Catalysed by beta-carotene 3-hydroxylase: LOC111918038 (111918038); beta-ring hydroxylase: CYP97A3 (111886576).
4. Zeinoxanthin <=> Lutein. Zeinoxanthin + [Reduced NADPH---hemoprotein reductase] + Oxygen <=> Lutein + [Oxidized NADPH---hemoprotein reductase] + H2O (R07531, EC 1.14.14.158). Catalysed by carotenoid epsilon hydroxylase: LUT1 (111913167).

Xanthophyll cycle (module M01046, complete in this genome)
1. Violaxanthin <=> Antheraxanthin. Violaxanthin + Ascorbate <=> Antheraxanthin + Dehydroascorbate + H2O (R07178, EC 1.23.5.1). Catalysed by violaxanthin de-epoxidase: NPQ1 (111889374).
2. Antheraxanthin <=> Zeaxanthin. Antheraxanthin + Ascorbate <=> Zeaxanthin + Dehydroascorbate + H2O (R07179, EC 1.23.5.1). Catalysed by violaxanthin de-epoxidase: NPQ1.
3. Zeaxanthin <=> Antheraxanthin. Zeaxanthin + 2 Reduced ferredoxin + 2 H+ + Oxygen <=> Antheraxanthin + 2 Oxidized ferredoxin + H2O (R06946, EC 1.14.15.21). Catalysed by zeaxanthin epoxidase: ABA1 (111885712), 111917120.
4. Antheraxanthin <=> Violaxanthin. Antheraxanthin + 2 Reduced ferredoxin + 2 H+ + Oxygen <=> Violaxanthin + 2 Oxidized ferredoxin + H2O (R06947, EC 1.14.15.21). Catalysed by zeaxanthin epoxidase: ABA1, 111917120.

Zeaxanthin biosynthesis, lycopene => beta-carotene => zeaxanthin (module M01045, complete in this genome)
1. Lycopene <=> gamma-Carotene (R05341, EC 5.5.1.19). Catalysed by lycopene beta-cyclase: LYC.
2. gamma-Carotene <=> beta-Carotene (R03824, EC 5.5.1.19). Catalysed by lycopene beta-cyclase: LYC.
3. beta-Carotene <=> beta-Cryptoxanthin. beta-Carotene + 2 Reduced ferredoxin + H+ + Oxygen <=> beta-Cryptoxanthin + 2 Oxidized ferredoxin + H2O (R07558, EC 1.14.15.24, 1.14.-.-). Catalysed by beta-carotene 3-hydroxylase: LOC111918038; beta-ring hydroxylase: CYP97A3.
4. beta-Cryptoxanthin <=> Zeaxanthin. beta-Cryptoxanthin + 2 Reduced ferredoxin + H+ + Oxygen <=> Zeaxanthin + 2 Oxidized ferredoxin + H2O (R07559, EC 1.14.15.24, 1.14.-.-). Catalysed by beta-carotene 3-hydroxylase: LOC111918038; beta-ring hydroxylase: CYP97A3.
